One subsystem of 455432.5 (emmamglass/ProbioticsAndWomensHealth), a genome-scale metabolic model of Nocardia terpenica: 7 reactions and 11 genes.
The model file names no subsystems; reactions are grouped by the subsystem or pathway that their identifiers have in BiGG, VMH, KEGG or MetaCyc, so a group may be only a fragment of its pathway.
Identifiers like ntp:CRH09_20630 are KEGG genes, often of other species, which seem to stand in for this genome's matching genes.

- dTDP-3-oxo-2,6-dideoxy-D-glucose -> dTDP 1-ester with (6R)-5,6-dihydro-4-hydroxy-6-methyl-5-oxo-2H-pyran + 2 H+ in the cytosol. R08927, encoded by ag:ABV49596.
- dTDP-4-oxo-6-deoxy-D-glucose -> dTDP 1-ester with (6R)-5,6-dihydro-4-hydroxy-6-methyl-5-oxo-2H-pyran + H2O in the cytosol. rxn04290 (EC 4.2.1.-), encoded by ntp:CRH09_20630 or ag:ABV49606 or ntp:CRH09_07965.
- dTDP-4-oxo-6-deoxy-D-glucose -> H2O + dTDP-3,4-dioxo-2,6-dideoxy-D-glucose in the cytosol. rxn06929 (EC 4.2.1.-, 4.2.1.159), encoded by ntp:CRH09_20630 or ag:ABV49606 or ntp:CRH09_07965.
- dTDP-3,4-dioxo-2,6-dideoxy-D-glucose + NADPH + H+ <-> dTDP-4-oxo-2,6-dideoxy-D-glucose + NADP in the cytosol. dTDP-4-oxo-2,6-dideoxy-D-glucose:NADP+ 3-oxidoreductase (EC 1.1.1.-), encoded by spav:Spa2297_32820 or ntp:CRH09_20625.
- dTDP-4-oxo-2,6-dideoxy-D-allose <-> dTDP-4-oxo-2,6-dideoxy-L-mannose in the cytosol. rxn04295, encoded by ntp:CRH09_07945.
- dTDP-4-amino-4,6-dideoxy-D-glucose <-> NH3 + dTDP-3-oxo-4,6-dideoxy-D-glucose in the cytosol. dTDP-4-amino-4,6-dideoxy-D-glucose ammonia-lyase(dTDP-3-oxo-4,6-dideoxy-D-glucose-forming) (EC 4.3.1.-), encoded by mcab:HXZ27_06185.
- dTDP-3-oxo-4,6-dideoxy-D-glucose + L-Glutamate <-> dTDP-3-amino-3,4,6-trideoxy-D-glucose + 2-Oxoglutarate in the cytosol. Dtdp-3-Amino-3,4,6-Trideoxy-D-Glucose:2-Oxoglutarate Aminotransferase (EC 2.6.1.-), encoded by ahg:AHOG_15460 or sen:SACE_0734 or gem:GM21_0941.

Genes: spav:Spa2297_32820, ntp:CRH09_20625, ahg:AHOG_15460, sen:SACE_0734, gem:GM21_0941, ag:ABV49596, ntp:CRH09_20630, ag:ABV49606, ntp:CRH09_07965, ntp:CRH09_07945, mcab:HXZ27_06185

Subsystem: Polyketide sugar unit biosynthesis